One subsystem of 2014_08_21_two_models (marichards/methanococcus), a genome-scale metabolic model of an organism or community that the file does not name: 15 reactions and 8 genes.
The model file names no subsystems; reactions are grouped by the subsystem or pathway that their identifiers have in BiGG, VMH, KEGG or MetaCyc, so a group may be only a fragment of its pathway.

- 2-Oxoglutarate + L-Tyrosine <=> L-Glutamate + p-hydroxyphenylpyruvate in the cytosol. L-Tyrosine:2-oxoglutarate aminotransferase (EC 2.6.1.1, 2.6.1.5, 2.6.1.57), encoded by mmp1072 or (mmp1216 and mmp1527).
- Chorismate => Pyruvate + 4-Hydroxybenzoate in the cytosol. chorismate pyruvate-lyase (4-hydroxybenzoate-forming) (EC 4.1.3.40), encoded by mmp0543.
- 4-Hydroxybenzoate + Farnesylfarnesylgeraniol => PPi + 3-Octaprenyl-4-hydroxybenzoate in the cytosol. Hydroxybenzoate octaprenyltransferase (EC 2.5.1.-, 2.5.1.39), no gene assigned.
- H + 3-Octaprenyl-4-hydroxybenzoate => CO2 + 2-Octaprenylphenol in the cytosol. Octaprenyl-hydroxybenzoate decarboxylase (EC 4.1.1.-), encoded by mmp1288 and mmp1552.
- H2O + Succinylbenzoate <=> SHCHC in the cytosol. O-succinylbenzoate-CoA synthase (EC 4.2.1.113), no gene assigned.
- S-Adenosyl-L-methionine + 2-Octaprenyl-6-methoxy-1_4-benzoquinone => H + S-Adenosyl-homocysteine + 2-Octaprenyl-3-methyl-6-methoxy-1_4-benzoquinone in the cytosol. rxn03397_c0 (EC 2.1.1.201), encoded by mmp0497.
- NADPH + O2 + 2-Octaprenyl-3-methyl-6-methoxy-1_4-benzoquinone => H2O + NADP + 2-Octaprenyl-3-methyl-5-hydroxy-6-methoxy-1_4-benzoquinone in the cytosol. 2-Octaprenyl-3-methyl-6-methoxy-1,4-benzoquinone ,NADPH2:oxygen (EC 1.14.13.-), encoded by mmp0388.
- S-Adenosyl-L-methionine + 2-Octaprenyl-3-methyl-5-hydroxy-6-methoxy-1_4-benzoquinone => S-Adenosyl-homocysteine + Ubiquinone-8 in the cytosol. 3-demethylubiquinone-9 3-o-methyltransferase (EC 2.1.1.64), no gene assigned.
- S-Adenosyl-L-methionine + 2-Octaprenyl-6-hydroxyphenol => H + S-Adenosyl-homocysteine + 2-Octaprenyl-6-methoxyphenol in the cytosol. 2-octaprenyl-6-hydroxyphenol methylase (EC 2.1.1.222), no gene assigned.
- H + CoA + ATP + Succinylbenzoate <=> PPi + AMP + Succinylbenzoyl-CoA in the cytosol. O-Succinylbenzoate:CoA ligase (AMP-forming) (EC 6.2.1.26), no gene assigned.
- H + Succinylbenzoyl-CoA => H2O + 1_4-Dihydroxy-2-naphthoyl-CoA in the cytosol. rxn05024 (EC 4.1.3.36), no gene assigned.
- H2O + 1_4-Dihydroxy-2-naphthoyl-CoA => H + CoA + 1-4-Dihydroxy-2-naphthoate in the cytosol. rxn05023 (EC 3.1.2.28), no gene assigned.
- Chorismate <=> Isochorismate in the cytosol. Chorismate hydroxymutase (EC 5.4.4.2, 5.4.99.6), no gene assigned.
- H + 2-Oxoglutarate + Isochorismate => CO2 + 2-Succinyl-5-enolpyruvyl-6-hydroxy-3-cyclohexene-1-carboxylate in the cytosol. 2-succinyl-5-enolpyruvyl-6-hydroxy-3-cyclohexene-1-carboxylate (EC 2.2.1.9), no gene assigned.
- 2-Succinyl-5-enolpyruvyl-6-hydroxy-3-cyclohexene-1-carboxylate => Pyruvate + SHCHC in the cytosol. 2-succinyl-6-hydroxy-2,4-cyclohexadiene-1-carboxylate synthase (EC 4.2.99.20), no gene assigned.

Subsystem: Ubiquinone and other terpenoid-quinone biosynthesis